Drug metabolism in Enterococcus faecalis DS5
Subsystem of AGORA2 Enterococcus faecalis DS5, a genome-scale metabolic model of Enterococcus faecalis DS5, version 2.01. It holds 6 reactions and 7 genes.

1. Alkaline Phosphatase (Fostamatinib)
   O2 + R788 (Fostamatinib) => CO2 + H+ + phosphate + R406  (cytosol)
   Genes: 565643.5.1814.peg

2. Chloramphenicol Microbiota nitroreduction
   Chloramphenicol + H+ + NADPH <=> H2O + NADP+ + Nitrosochloramphenicol  (cytosol)
   Genes: 565643.5.889.peg

3. Clonazepam Microbiota nitroreduction
   Clonazepam + 3 H+ + 3 NADPH <=> 7-Aminoclonazepam + 2 H2O + 3 NADP+  (cytosol)
   Genes: 565643.5.889.peg

4. Cytidine Deaminase (Gemcitabine)
   Gemcitabine + H2O + H+ => 2,2-Difluorodeoxyuridine + Ammonium  (cytosol)
   Genes: 565643.5.432.peg

5. Cytosine Deaminase (5-Fluorocytosine)
   5-Fluorocytosine + H2O + H+ => 5-Fluorouracil + Ammonium  (cytosol)
   Genes: 565643.5.2081.peg or 565643.5.2082.peg or 565643.5.901.peg or 565643.5.913.peg

6. Nitrazepam Microbiota nitroreduction
   3 H+ + 3 NADPH + Nitrazepam, Benzalin, Neozepam <=> 7-Amino Nitrozepam + 2 H2O + 3 NADP+  (cytosol)
   Genes: 565643.5.889.peg